1752-0509-4-140-s5 (pvilaca/metabolicmodels): Arginine and Proline Metabolism
Organism: Mus musculus
33 reactions and 33 genes.

1. Adenosylmethionine decarboxylase (ADMDC), EC 4.1.1.50
   S-Adenosyl-L-methionine + H+ -> S-Adenosylmethioninamine + CO2  (cytosol)
   Genes: Amd1

2. Arginine decarboxylase, mitochondrial (ARGDCm), EC 4.1.1.19
   arg-L(m) + H+ -> Agmatine + CO2  (mitochondrion)
   Genes: Azin2

3. Agmatinase (m) (AGMTm), EC 3.5.3.11
   Agmatine + H2O -> Putrescine + Urea CH4N2O  (mitochondrion)
   Genes: Agmat

4. D-proline oxidase, perixosomal (DPROOp), EC 1.4.3.3
   O2 + pro-D(x) -> 1-Pyrroline-2-carboxylate + H+ + Hydrogen peroxide  (peroxisome)
   Genes: Dao

5. L glutamate 5 semialdehyde dehydratase  reversible  mitochondrial (G5SADrm)
   L-Glutamate 5-semialdehyde <-> 1-Pyrroline-5-carboxylate + H+ + H2O  (mitochondrion)

6. Pyrroline-5-carboxylate reductase, mitochondria (P5CRm), EC 1.5.1.2
   1-Pyrroline-5-carboxylate + 2 H+ + NADPH -> NADP+ + pro-L(m)  (mitochondrion)
   Genes: (Pycr1) or (Pycr1)

7. Proline oxidase  NAD   mitochondrial (PRO1xm), EC 1.5.1.2, 1.5.99.8
   NAD+ + pro-L(m) -> 1-Pyrroline-5-carboxylate + 2 H+ + NADH  (mitochondrion)
   Genes: Prodh

8. Pyrroline-5-carboxylate reductase (m) (P5CRxm), EC 1.5.1.2, 1.5.99.8
   1-Pyrroline-5-carboxylate + 2 H+ + NADH -> NAD+ + pro-L(m)  (mitochondrion)
   Genes: (Pycr1) or (Pycr1)

9. Proline dehydrogenase (m) (PROD2m), EC 1.5.-.-, 1.5.99.8
   FAD + pro-L(m) -> 1-Pyrroline-5-carboxylate + FADH2 + H+  (mitochondrion)
   Genes: Prodh

10. L hydroxyproline dehydrogenase  NAD   mitochondrial (HPROxm), EC 1.5.1.12, 1.5.1.2
   4hpro-LT(m) + NAD+ -> L 1 Pyrroline 3 hydroxy 5 carboxylate C5H6NO3 + 2 H+ + NADH  (mitochondrion)
   Genes: (Aldh4a1) or (Aldh4a1)

11. L 1 pyrroline 3 hydroxy 5 carboxylate dehydrogenase (PHCDm), EC 1.2.1.88, 1.5.1, 1.5.1.12
   L 1 Pyrroline 3 hydroxy 5 carboxylate C5H6NO3 + 2 H2O + NAD+ -> L erythro 4 Hydroxyglutamate C5H8NO5 + H+ + NADH  (mitochondrion)
   Genes: (Aldh4a1) or (Aldh4a1)

12. L 4 hydroxyglutamate semialdehyde dehydrogenase  mitochondrial (4HGLSDm), EC 1.2.1, 1.2.1.88
   L 4 Hydroxyglutamate semialdehyde C5H9NO4 + H2O + NAD+ <-> L erythro 4 Hydroxyglutamate C5H8NO5 + 2 H+ + NADH  (mitochondrion)
   Genes: (Aldh4a1) or (Aldh4a1)

13. L-erythro-4-Hydroxyglutamate:2-oxoglutarate aminotransferase 2, mitochondrial (EHGLAT2m)
   L erythro 4 Hydroxyglutamate C5H8NO5 + Oxaloacetate -> 4 Hydroxy 2 oxoglutarate C5H4O6 + asp-L(m)  (mitochondrion)
   Genes: Got2

14. 2-dehydro-3-deoxy-phosphogluconate aldolase, mitochondrial (DDPGAm), EC 4.1.3.16, 4.1.3.42
   4 Hydroxy 2 oxoglutarate C5H4O6 <-> Glyoxylate + Pyruvate  (mitochondrion)

15. L erythro 4 Hydroxyglutamate2 oxoglutarate aminotransferase  mitochondrial (EHGLATm), EC 2.6.1.23
   2-Oxoglutarate + L erythro 4 Hydroxyglutamate C5H8NO5 -> 4 Hydroxy 2 oxoglutarate C5H4O6 + glu-L(m)  (mitochondrion)
   Genes: Got2

16. L 1 Pyrroline 3 hydroxy 5 carboxylate spontaneous conversion to L 4 Hydroxyglutamate semialdehyde  mitochondrial (PHCHGSm)
   L 1 Pyrroline 3 hydroxy 5 carboxylate C5H6NO3 + H+ + H2O <-> L 4 Hydroxyglutamate semialdehyde C5H9NO4  (mitochondrion)

17. 5  methylthioadenosine phosphorylase (MTAP), EC 2.4.2.28
   5-Methylthioadenosine + Phosphate -> 5-Methylthio-5-deoxy-D-ribose 1-phosphate + Adenine  (cytosol)
   Genes: Mtap

18. 5-methylthioribose-1-phosphate isomerase (MTRI), EC 5.3.1.23
   5-Methylthio-5-deoxy-D-ribose 1-phosphate <-> 5-Methylthio-5-deoxy-D-ribulose 1-phosphate  (cytosol)

19. 5-Methylthio-5-deoxy-D-ribulose 1-phosphate dehydratase (MDRPD), EC 4.2.1.109
   5-Methylthio-5-deoxy-D-ribulose 1-phosphate -> 2,3-diketo-5-methylthio-1-phosphopentane + H2O  (cytosol)

20. 2,3-diketo-5-methylthio-1-phosphopentane degradation reaction (DKMPPD)
   2,3-diketo-5-methylthio-1-phosphopentane + H2O + O2 -> 2-keto-4-methylthiobutyrate + Formate + 2 H+ + Phosphate  (cytosol)

21. 2-keto-4-methylthiobutyrate transamination (UNK2)
   2-keto-4-methylthiobutyrate + gln-L(c) + H+ -> glu-L(c) + met-L(c)  (cytosol)

22. 2-keto-4-methylthiobutyrate transamination (UNK3), EC 2.6.1.5, 2.6.1.57
   2-keto-4-methylthiobutyrate + glu-L(c) -> 2-Oxoglutarate + met-L(c)  (cytosol)

23. L erythro 4 Hydroxyglutamate2 oxoglutarate aminotransferase (EHGLAT), EC 2.6.1.23
   2-Oxoglutarate + L erythro 4 Hydroxyglutamate C5H8NO5 -> 4 Hydroxy 2 oxoglutarate C5H4O6 + glu-L(c)  (cytosol)
   Genes: Got1

24. N4-Acetylaminobutanal:NAD+ oxidoreductase (m) (NABTNOm), EC 1.2.1.3
   H2O + N4 Acetylaminobutanal C6H11NO2 + NAD+ -> 4 Acetamidobutanoate C6H10NO3 + 2 H+ + NADH  (mitochondrion)
   Genes: (Aldh2) or (Aldh4a1) or (Aldh1b1)

25. L-Arginine,NADPH:oxygen oxidoreductase (N-(omega)-hydroxyarginine-forming) (NOS1), EC 1.14.13.39
   arg-L(c) + H+ + NADPH + O2 -> H2O + NADP+ + N-(omega)-Hydroxyarginine  (cytosol)
   Genes: (Nos3) or (4844) or (Nos1) or (Nos2) or (Nos2) or (4845)

26. Nitric Oxide Synthase (NO forming) (NOS2), EC 1.14.13.39
   NADPH + 2 N-(omega)-Hydroxyarginine + 2 O2 -> 2 citr-L(c) + H+ + 2 H2O + NADP+ + 2 Nitric oxide  (cytosol)
   Genes: (Nos3) or (4844) or (Nos1) or (Nos2) or (Nos2) or (4845)

27. Proline oxidase  L proline  NAD (PRO1x), EC 1.5.1.2, 1.5.99.8
   NAD+ + pro-L(c) -> 1-Pyrroline-5-carboxylate + 2 H+ + NADH  (cytosol)
   Genes: Prodh2

28. L-Proline,2-oxoglutarate:oxygen oxidoreductase (4-hydroxylating) (ER) (PROAKGOX1r), EC 1.14.11, 1.14.11.2
   2-Oxoglutarate + O2 + pro-L(r) -> 4hpro-LT(r) + CO2 + Succinate  (endoplasmic reticulum)
   Genes: (P4ha1) and (P4hb) or (P4ha2) and (P4hb)

29. Proline dehydrogenase (PROD2), EC 1.5.-.-, 1.5.99.8
   FAD + pro-L(c) -> 1-Pyrroline-5-carboxylate + FADH2 + H+  (cytosol)
   Genes: Prodh2

30. Putrescine acetyltransferase (PTRCAT1), EC 2.3.1.57
   Acetyl-CoA + Putrescine -> N Acetylputrescine C6H15N2O + CoA + H+  (cytosol)
   Genes: (Sat1) or (Sat2)

31. N acetylputrescine oxygen oxireductase  deaminating (APRTO2), EC 1.4.3.4
   N Acetylputrescine C6H15N2O + H2O + O2 -> Hydrogen peroxide + N4 Acetylaminobutanal C6H11NO2 + Ammonium  (cytosol)
   Genes: (Maoa) or (Maob)

32. N4 AcetylaminobutanalNAD oxidoreductase (NABTNO), EC 1.2.1.3
   H2O + N4 Acetylaminobutanal C6H11NO2 + NAD+ -> 4 Acetamidobutanoate C6H10NO3 + 2 H+ + NADH  (cytosol)
   Genes: (Aldh1a2) or (Aldh7a1) or (Aldh1a1) or (Aldh3a2) or (Aldh1a2) or (Aldh9a1) or (Aldh1a2)

33. Putrescine:oxygen oxidoreductase (deaminating) (PTRCOX1), EC 1.4.3.10, 1.4.3.22, 1.4.3.6
   H2O + O2 + Putrescine -> 4-Aminobutanal + Hydrogen peroxide + Ammonium  (cytosol)
   Genes: (Aoc1) or (Aoc2) or (Aoc3) or (Aoc2)

Genes: Aldh4a1, Amd1, Agmat, Maoa, Maob, Azin2, Dao, Got1, Got2, Mtap, Aldh1a2, Aldh7a1, Aldh1a1, Aldh3a2, Aldh9a1, Aldh2, Aldh1b1, Nos3, 4844, Nos1, Nos2, 4845, Pycr1, Prodh2, Prodh, P4ha1, P4hb, P4ha2, Sat1, Sat2, Aoc1, Aoc2, Aoc3